Skeletal Muscle ['T3(81400)'] (ACabbia/tissueModels-distance): Glycolysis / Gluconeogenesis
Organism: an organism or community that the file does not name
24 reactions and 50 genes.
The model file names no subsystems; reactions are grouped by the subsystem or pathway that their identifiers have in BiGG, VMH, KEGG or MetaCyc, so a group may be only a fragment of its pathway.

1. aldehyde dehydrogenase (acetylaldehyde, NAD), mitochondrial (ALDD2xm), EC 1.2.1.3, 1.2.1.5
   acetaldehyde + H2O + NAD(1-) => acetate + 2 H+ + NADH(2-)  (mitochondrion)
   Genes: HGNC:404 or HGNC:407

2. catalase A, peroxisomal (ethanol) (CAT2p), EC 1.11.1.6
   ethanol + hydrogen peroxide => acetaldehyde + 2 H2O  (peroxisome)
   Genes: HGNC:1516

3. enolase (ENO), EC 4.2.1.11
   2-phosphonato-D-glycerate(3-) <=> H2O + phosphoenolpyruvate  (cytoplasm)
   Genes: HGNC:3350 or HGNC:3354 or HGNC:3354 or HGNC:3353

4. pyruvate kinase (PYK), EC 2.7.1.40
   ADP(3-) + H+ + phosphoenolpyruvate => ATP(4-) + pyruvate  (cytoplasm)
   Genes: HGNC:9021 or HGNC:9020 or HGNC:9021 or HGNC:9020 or HGNC:9021

5. hexokinase (D-glucose:ATP) (HEX1), EC 2.7.1.1, 2.7.1.2
   ATP(4-) + D-glucopyranose => ADP(3-) + D-glucopyranose 6-phosphate(2-) + H+  (cytoplasm)
   Genes: HGNC:23302 or HGNC:4195 or HGNC:4922 or HGNC:4923 or HGNC:4925

6. phosphoglycerate kinase (PGK), EC 2.7.2.3
   3-phosphonato-D-glycerate(3-) + ATP(4-) <=> 3-phosphonato-D-glyceroyl phosphate(4-) + ADP(3-)  (cytoplasm)
   Genes: HGNC:8896 or HGNC:8898

7. acylphosphatase (ACYP), EC 3.6.1.7
   3-phosphonato-D-glyceroyl phosphate(4-) + H2O => 3-phosphonato-D-glycerate(3-) + H+ + phosphate  (cytoplasm)
   Genes: HGNC:179 or HGNC:180 or HGNC:21385

8. phosphoglycerate mutase (PGM), EC 5.4.2.1, 5.4.2.11, 5.4.2.12
   2-phosphonato-D-glycerate(3-) <=> 3-phosphonato-D-glycerate(3-)  (cytoplasm)
   Genes: HGNC:1093 or HGNC:8888 or HGNC:8889

9. Diphosphoglyceromutase (DPGM), EC 5.4.2.4
   3-phosphonato-D-glyceroyl phosphate(4-) => 2,3-bisphosphonato-D-glycerate(5-) + H+  (cytoplasm)
   Genes: HGNC:1093 or HGNC:8888 or HGNC:8889

10. Diphosphoglycerate phosphatase (DPGase)
   2,3-bisphosphonato-D-glycerate(5-) + H2O => 3-phosphonato-D-glycerate(3-) + phosphate  (cytoplasm)
   Genes: HGNC:1093 or HGNC:8888 or HGNC:8889

11. glyceraldehyde-3-phosphate dehydrogenase (GAPD), EC 1.2.1.12, 1.2.1.59
   glyceraldehyde 3-phosphate(2-) + NAD(1-) + phosphate <=> 3-phosphonato-D-glyceroyl phosphate(4-) + H+ + NADH(2-)  (cytoplasm)
   Genes: HGNC:24864 or HGNC:4141

12. L-lactate dehydrogenase (LDH_L), EC 1.1.1.27
   (S)-lactate + NAD(1-) <=> H+ + NADH(2-) + pyruvate  (cytoplasm)
   Genes: HGNC:21481 or HGNC:28335 or HGNC:30866 or (HGNC:6535 and HGNC:6541) or HGNC:6535 or HGNC:6541 or HGNC:6544

13. D-Glyceraldehyde:NAD+ oxidoreductase Glycerolipid metabolism EC:1.2.1.3 (r0392)
   D-glyceraldehyde + H2O + NAD(1-) <=> D-glycerate + 2 H+ + NADH(2-)  (cytoplasm)
   Genes: HGNC:403 or HGNC:404 or HGNC:407 or HGNC:412 or HGNC:877

14. glucose-6-phosphate isomerase (PGI), EC 5.3.1.9
   D-glucopyranose 6-phosphate(2-) <=> D-fructose 6-phosphate(2-)  (cytoplasm)
   Genes: HGNC:4458

15. phosphofructokinase (PFK), EC 2.7.1.11
   ATP(4-) + D-fructose 6-phosphate(2-) => ADP(3-) + keto-D-fructose 1,6-bisphosphate + H+  (cytoplasm)
   Genes: HGNC:8878 or HGNC:8876 or (HGNC:8878 and HGNC:8876) or (HGNC:8878 and HGNC:8877) or HGNC:8877 or (HGNC:8878 and HGNC:8876) or HGNC:8876 or (HGNC:8876 and HGNC:8877) or (HGNC:8877 and HGNC:8876)

16. fructose-bisphosphate aldolase (FBA), EC 4.1.2.13
   keto-D-fructose 1,6-bisphosphate <=> glycerone phosphate(2-) + glyceraldehyde 3-phosphate(2-)  (cytoplasm)
   Genes: HGNC:414 or HGNC:417 or HGNC:418

17. triose-phosphate isomerase (TPI), EC 5.3.1.1
   glycerone phosphate(2-) <=> glyceraldehyde 3-phosphate(2-)  (cytoplasm)
   Genes: HGNC:12009

18. fructose-bisphosphatase (FBP), EC 3.1.3.11
   keto-D-fructose 1,6-bisphosphate + H2O => D-fructose 6-phosphate(2-) + phosphate  (cytoplasm)
   Genes: HGNC:3606 or HGNC:3607

19. pyruvate dehydrogenase (PDHm), EC 1.2.1, 1.2.1.51, 1.2.4.1
   coenzyme A(4-) + NAD(1-) + pyruvate => acetyl-CoA(4-) + CO2 + NADH(2-)  (mitochondrion)
   Genes: (HGNC:21350 and HGNC:2896 and HGNC:2898 and HGNC:8806 and HGNC:8808) or (HGNC:21350 and HGNC:2896 and HGNC:2898 and HGNC:8807 and HGNC:8808)

20. (S)-Lactate:NAD+ oxidoreductase Glycolysis / Gluconeogenesis / Pyruvate metabolism EC:1.1.1.27 (r0173)
   (S)-lactate + NAD(1-) <=> H+ + NADH(2-) + pyruvate  (peroxisome)
   Genes: HGNC:6535 or HGNC:6541

21. sn-Glycerol-3-phosphate:NAD+ 2-oxidoreductase Glycerophospholipid metabolism EC:1.1.1.8 (r0202), EC 1.1.1.94
   sn-glycerol 3-phosphate(2-) + NAD(1-) <=> glycerone phosphate(2-) + H+ + NADH(2-)  (peroxisome)
   Genes: HGNC:4455

22. Glycolysis / Glyconeogenesis EC:2.7.1.1 (r0354)
   D-glucopyranose + ITP(3-) => D-glucopyranose 6-phosphate(2-) + H+ + IDP(3-)  (cytoplasm)
   Genes: HGNC:4195 or HGNC:4922 or HGNC:4923 or HGNC:4925

23. Glycolysis / Glyconeogenesis EC:2.7.1.1 (r0355), EC 2.7.1.2
   dATP(4-) + D-glucopyranose => dADP(3-) + D-glucopyranose 6-phosphate(2-) + H+  (cytoplasm)
   Genes: HGNC:4195 or HGNC:4922 or HGNC:4923 or HGNC:4925

24. glycerol-3-phosphate dehydrogenase (FAD), mitochondrial (G3PD2m), EC 1.1.99.5
   FAD [mitochondrion] + sn-glycerol 3-phosphate(2-) [cytoplasm] => glycerone phosphate(2-) [cytoplasm] + FADH2(2-) [mitochondrion]
   Genes: HGNC:4456